Achromobacter xylosoxidans GCA_003503255.1 (cristalzucsd/Achromobacter_xylosoxidans): Transport, Outer Membrane
Organism: Achromobacter xylosoxidans
29 reactions and 10 genes.
The model file names no subsystems; reactions are grouped by the subsystem or pathway that their identifiers have in BiGG, VMH, KEGG or MetaCyc, so a group may be only a fragment of its pathway.

reaction | equation | compartment | EC | gene rule | PMID
INStex: Inosine transport via diffusion (extracellular to periplasm) | Inosine [extracellular] <-> Inosine [periplasm] | several | - | G_RPJ88221__46__1 | -
CPGNtonex: Coprogen transport via ton system (extracellular) | H+ [periplasm] + Coprogen [extracellular] -> H+ [cytoplasm] + Coprogen [periplasm] | several | - | G_RPJ91653__46__1 and G_RPJ92236__46__1 | -
FE3DCITtonex: Ferric-dicitrate transport via ton system (extracellular) | H+ [periplasm] + Fe(III)dicitrate [extracellular] -> H+ [cytoplasm] + Fe(III)dicitrate [periplasm] | several | - | G_RPJ91653__46__1 | -
FEENTERtonex: Fe-enterobactin transport via ton system (extracellular) | Fe-enterobactin [extracellular] + H+ [periplasm] -> H+ [cytoplasm] + Fe-enterobactin [periplasm] | several | - | G_RPJ91365__46__1 and G_RPJ91653__46__1 and G_RPJ92236__46__1 | -
DDCAtexi: Fatty acid (dodecanoate) transport via facilitated irreversible diffusion (extracellular to periplasm) | Dodecanoate (n-C12:0) [extracellular] -> Dodecanoate (n-C12:0) [periplasm] | several | - | G_RPJ89412__46__1 | -
TTDCAtexi: Tetradecanoate transport via facilitated irreversible diffusion (extracellular to periplasm) | Tetradecanoate (n-C14:0) [extracellular] -> Tetradecanoate (n-C14:0) [periplasm] | several | - | G_RPJ89412__46__1 | -
HDCAtexi: Hexadecanoate transport via facilitated irreversible diffusion (extracellular to periplasm) | Hexadecanoate (n-C16:0) [extracellular] -> Hexadecanoate (n-C16:0) [periplasm] | several | - | G_RPJ89412__46__1 | -
OCDCAtexi: Octadecanoate transport via facilitated irreversible diffusion (extracellular to periplasm) | Octadecanoate (n-C18:0) [extracellular] -> Octadecanoate (n-C18:0) [periplasm] | several | - | G_RPJ89412__46__1 | -
OCDCEAtexi: Octadecenoate (n-C18:1) transport via facilitated irreversible diffusion (extracellular to periplasm) | Octadecenoate (n-C18:1) [extracellular] -> Octadecenoate (n-C18:1) [periplasm] | several | - | G_RPJ89412__46__1 | -
TTDCEAtexi: Tetradecenoate transport via facilitated irreversible diffusion (extracellular to periplasm) | Tetradecenoate (n-C14:1) [extracellular] -> Tetradecenoate (n-C14:1) [periplasm] | several | - | G_RPJ89412__46__1 | -
HDCEAtexi: Hexadecenoate transport via facilitated irreversible diffusion (extracellular to periplasm) | Hexadecenoate (n-C16:1) [extracellular] -> Hexadecenoate (n-C16:1) [periplasm] | several | - | G_RPJ89412__46__1 | -
FE3DHBZStonex: Ferric 2,3-dihydroxybenzoylserine transport via ton system (extracellular) | H+ [periplasm] + Ferric 2,3-dihydroxybenzoylserine [extracellular] -> H+ [cytoplasm] + Ferric 2,3-dihydroxybenzoylserine [periplasm] | several | - | G_RPJ92236__46__1 and G_RPJ90009__46__1 | -
CBL1tonex: Cob(1)alamin transport via ton system (extermal) | H+ [periplasm] + Cob(I)alamin [extracellular] -> H+ [cytoplasm] + Cob(I)alamin [periplasm] | several | - | G_RPJ91653__46__1 and G_RPJ92236__46__1 | -
CBItonex: Cobinamide transport via ton system (extermal) | H+ [periplasm] + Cobinamide [extracellular] -> H+ [cytoplasm] + Cobinamide [periplasm] | several | - | G_RPJ91653__46__1 and G_RPJ92236__46__1 | -
METGLCURtex: 1-O-methyl-Beta-D-glucuronate via diffusion (extracellular) | 1-O-methyl-Beta-D-glucuronate [extracellular] <-> 1-O-methyl-Beta-D-glucuronate [periplasm] | several | - | - | -
ADOCBLtonex: Adenosylcobalimin transport via ton system (extermal) | Adenosylcobalamin [extracellular] + H+ [periplasm] -> H+ [cytoplasm] + Adenosylcobalamin [periplasm] | several | - | G_RPJ91653__46__1 and G_RPJ92236__46__1 | -
GLCtex_copy2: Glucose transport via diffusion (extracellular to periplasm) | D-Glucose [extracellular] <-> D-Glucose [periplasm] | several | - | - | -
CMtpp: Chloramphenicol transport via TolC system | H+ [periplasm] + Chloramphenicol [periplasm] -> H+ [cytoplasm] + Chloramphenicol [extracellular] | several | - | G_RPJ89708__46__1 and G_RPJ89483__46__1 and G_RPJ89696__46__1 | -
FUSAtpp: Fusidic acid transport via TolC system | Fusidic acid [periplasm] + H+ [periplasm] -> H+ [cytoplasm] + Fusidic acid [extracellular] | several | - | G_RPJ89708__46__1 and G_RPJ89483__46__1 and G_RPJ89696__46__1 | -
MINCYCtpp: Minocycline transport via TolC system | H+ [periplasm] + Minocycline [periplasm] -> H+ [cytoplasm] + Minocycline [extracellular] | several | - | G_RPJ89708__46__1 and G_RPJ89483__46__1 and G_RPJ89696__46__1 | -
DOXRBCNtpp: Doxorubicin transport via TolC system | H+ [periplasm] + Doxorubicin [periplasm] -> H+ [cytoplasm] + Doxorubicin [extracellular] | several | - | G_RPJ89708__46__1 and G_RPJ89483__46__1 and G_RPJ89696__46__1 | -
TTRCYCtpp: Tetracycline transport via TolC system | H+ [periplasm] + Tetracycline [periplasm] -> H+ [cytoplasm] + Tetracycline [extracellular] | several | - | G_RPJ89708__46__1 and G_RPJ89483__46__1 and G_RPJ89696__46__1 | -
FECRMtonex: Ferrichrome transport via ton system (extracellular) | H+ [periplasm] + Ferrichrome [extracellular] -> H+ [cytoplasm] + Ferrichrome [periplasm] | several | - | G_RPJ92236__46__1 and G_RPJ91653__46__1 and G_RPJ88862__46__1 | -
FE3HOXtonex: Fe(III)hydroxamine transport via ton system (extracellular) | H+ [periplasm] + Fe(III)hydroxamate [extracellular] -> H+ [cytoplasm] + Fe(III)hydroxamate [periplasm] | several | - | G_RPJ88862__46__1 and G_RPJ91653__46__1 and G_RPJ92236__46__1 | -
FEOXAMtonex: Ferroxamine transport via ton system (extracellular) | H+ [periplasm] + Generic ferrioxamine-Fe-III [extracellular] -> H+ [cytoplasm] + Generic ferrioxamine-Fe-III [periplasm] | several | - | G_RPJ88862__46__1 and G_RPJ91653__46__1 | -
RFAMPtex: Rifampin transport via diffusion (extracellular to periplasm) | Rifampin [extracellular] <-> Rifampin [periplasm] | several | - | none (spontaneous) | -
RFAMPtpp: Rifampin transport via TolC system | H+ [periplasm] + Rifampin [periplasm] -> H+ [cytoplasm] + Rifampin [extracellular] | several | - | G_RPJ89708__46__1 and G_RPJ89483__46__1 and G_RPJ89696__46__1 | -
NOVBCNtex: Novobiocin transport via diffusion (extracellular to periplasm) | Novobiocin [extracellular] <-> Novobiocin [periplasm] | several | - | none (spontaneous) | -
NOVBCNtpp: Novobiocin transport via TolC system | Novobiocin [periplasm] + H+ [periplasm] -> Novobiocin [extracellular] + H+ [cytoplasm] | several | - | G_RPJ89708__46__1 and G_RPJ89483__46__1 and G_RPJ89696__46__1 | -

Genes: G_RPJ88221__46__1, G_RPJ91653__46__1, G_RPJ92236__46__1, G_RPJ91365__46__1, G_RPJ89412__46__1, G_RPJ90009__46__1, G_RPJ89708__46__1, G_RPJ89483__46__1, G_RPJ89696__46__1, G_RPJ88862__46__1